Marvinbryantia_formatexigens_I_52_DSM_14469 (TobyL98/RP2_gutFBA): Pyrimidine synthesis
Organism: Marvinbryantia formatexigens
25 reactions and 21 genes.

1. carbamoyl-phosphate synthase (glutamine-hydrolysing), EC 6.3.5.5
   H2O + 2 ATP + L-glutamine + Bicarbonate → 2 H+ + L-glutamate(1-) + phosphate + 2 ADP + Carbamoyl phosphate  (cytosol)
   Genes: 478749.5.peg.1450 or (478749.5.peg.3734 and 478749.5.peg.3735)

2. aspartate carbamoyltransferase, EC 2.1.3.2
   Carbamoyl phosphate + L-aspartate(1-) → H+ + phosphate + N-Carbamoyl-L-aspartate  (cytosol)
   Genes: 478749.5.peg.3902

3. dihydroorotase, EC 3.5.2.3
   H2O + (S)-dihydroorotate ⇌ H+ + N-Carbamoyl-L-aspartate  (cytosol)
   Genes: 478749.5.peg.280

4. CTP synthase (glutamine), EC 6.3.4.2
   H2O + ATP + L-glutamine + UTP → 2 H+ + L-glutamate(1-) + phosphate + ADP + CTP  (cytosol)
   Genes: 478749.5.peg.789

5. dihydoorotic acid dehydrogenase (quinone8)
   (S)-dihydroorotate + Ubiquinone-8 → Orotate + Ubiquinol-8  (cytosol)
   Genes: 478749.5.peg.281 and 478749.5.peg.282

6. Orotidine-5'-phosphate pyrophosphate phosphoribosyltransferase
   5-Phospho-alpha-D-ribose 1-diphosphate + Orotate → Diphosphate + Orotidine 5'-phosphate  (cytosol)
   Genes: 478749.5.peg.2667

7. orotidine-5'-phosphate decarboxylase, EC 4.1.1.23
   H+ + Orotidine 5'-phosphate → CO2 + UMP  (cytosol)
   Genes: 478749.5.peg.2658

8. dihydroorotic acid (menaquinone-8)
   (S)-dihydroorotate + Menaquinone 8 → Orotate + Menaquinol 8  (cytosol)
   Genes: 478749.5.peg.281 and 478749.5.peg.282

9. Fumarate dependent DHORD, EC 1.3.98.1
   Fumarate + (S)-dihydroorotate → Succinate + Orotate  (cytosol)

10. (S)-Dihydroorotateoxygen oxidoreductase, EC 1.3.99.11
   O2 + (S)-dihydroorotate → Hydrogen peroxide + Orotate  (cytosol)
   Genes: 478749.5.peg.281 and 478749.5.peg.282

11. uridine kinase (ATP:Uridine), EC 2.7.1.213, 2.7.1.48
   ATP + Uridine → H+ + ADP + UMP  (cytosol)
   Genes: 478749.5.peg.3954 or 478749.5.peg.497

12. cytidine kinase (dCTP:Cytidine)
   dCTP + Cytidine → H+ + dCDP + CMP  (cytosol)
   Genes: 478749.5.peg.497

13. cytidine kinase (dUTP:Cytidine)
   dUTP + Cytidine → H+ + dUDP + CMP  (cytosol)
   Genes: 478749.5.peg.497

14. cytidine kinase (dATP:Cytidine)
   dATP + Cytidine → H+ + dADP + CMP  (cytosol)
   Genes: 478749.5.peg.497

15. cytidine kinase (dGTP:Cytidine)
   dGTP + Cytidine → H+ + dGDP + CMP  (cytosol)
   Genes: 478749.5.peg.497

16. cytidine kinase (dTTP:Cytidine)
   dTTP + Cytidine → H+ + dTDP + CMP  (cytosol)
   Genes: 478749.5.peg.497

17. uridine kinase (GTP:Uridine), EC 2.7.1.48
   GTP + Uridine → H+ + GDP + UMP  (cytosol)
   Genes: 478749.5.peg.3954 or 478749.5.peg.497

18. Uridine kinase (ITP:Uridine), EC 2.7.1.48
   Uridine + ITP(3-) → H+ + IDP(3-) + UMP  (cytosol)
   Genes: 478749.5.peg.3954 or 478749.5.peg.497

19. uridine kinase (UTP:Uridine)
   UTP + Uridine → H+ + UDP + UMP  (cytosol)
   Genes: 478749.5.peg.497

20. uridine kinase (dCTP:Uridine)
   dCTP + Uridine → H+ + dCDP + UMP  (cytosol)
   Genes: 478749.5.peg.497

21. uridine kinase (dUTP:Uridine)
   dUTP + Uridine → H+ + dUDP + UMP  (cytosol)
   Genes: 478749.5.peg.497

22. uridine kinase (dATP:Uridine)
   dATP + Uridine → H+ + dADP + UMP  (cytosol)
   Genes: 478749.5.peg.497

23. uridine kinase (dGTP:Uridine)
   dGTP + Uridine → H+ + dGDP + UMP  (cytosol)
   Genes: 478749.5.peg.497

24. uridine kinase (dTTP:Uridine)
   dTTP + Uridine → H+ + dTDP + UMP  (cytosol)
   Genes: 478749.5.peg.497

25. yUMP synthetase
   uracil + alpha-D-Ribose 5-phosphate ⇌ H2O + Pseudouridine 5-phosphate  (cytosol)
   Genes: (478749.5.peg.1092 and 478749.5.peg.1811 and 478749.5.peg.1893 and 478749.5.peg.2686 and 478749.5.peg.4032) or (478749.5.peg.1454 and 478749.5.peg.4231) or (478749.5.peg.1811 and 478749.5.peg.1893 and 478749.5.peg.3806 and 478749.5.peg.3832 and 478749.5.peg.4032 and 478749.5.peg.4231)